Murein Recycling in Escherichia coli str. K-12 substr. MG1655
Subsystem of Ecoli2011-iJO1366 (ankueken/network_reduction_by_balanced_complexes), a genome-scale metabolic model of Escherichia coli str. K-12 substr. MG1655. It holds 39 reactions and 29 genes.

- D-Alanyl-D-alanine + H2O → 2 D-Alanine in the cytoplasm. D-alanine-D-alanine dipeptidase (EC 3.4.17.14), encoded by ddpX.
- H2O + two disacharide linked murein units, tripeptide crosslinked tetrapeptide (A2pm->D-ala) (middle of chain) → two linked disacharide tetrapeptide and tripeptide murein units (uncrosslinked, middle of chain) in the periplasm. murein D,D-endopeptidase (murein3px4p) (periplasm), encoded by dacB or mepA or pbpG.
- two linked disacharide tetrapeptide and tripeptide murein units (uncrosslinked, middle of chain) → N-Acetyl-D-glucosamine(anhydrous)N-Acetylmuramyl-tripeptide + N-Acetyl-D-glucosamine(anhydrous)N-Acetylmuramyl-tetrapeptide in the periplasm. murein lytic transglycosylase (murein4p3p) (periplasm), encoded by emtA or mltF or mltC or slt or mltA or mltB.
- N-Acetyl-D-glucosamine(anhydrous)N-Acetylmuramyl-tripeptide + H2O → L-alanine-D-glutamate-meso-2,6-diaminoheptanedioate + N-Acetyl-D-glucosamine(anhydrous)N-Acetylmuramic acid in the periplasm. N-Acetyl-D-glucosamine(anhydrous)N-Acetylmuramyl-tripeptide amidase (periplasm), encoded by amiA or amiC or amiB.
- ATP [cytoplasm] + H2O [cytoplasm] + L-alanine-D-glutamate-meso-2,6-diaminoheptanedioate [periplasm] → L-alanine-D-glutamate-meso-2,6-diaminoheptanedioate [cytoplasm] + ADP [cytoplasm] + H+ [cytoplasm] + Phosphate [cytoplasm]. tripeptide (LalaDgluMdap) transport via ABC system (periplasm), encoded by mppA and oppB and oppC and oppD and oppF.
- L-alanine-D-glutamate-meso-2,6-diaminoheptanedioate + H2O → meso-2,6-Diaminoheptanedioate + L-alanine-D-glutamate in the cytoplasm. L-alanyl-gamma-D-glutamyl-meso-diaminopimelate hydrolase, encoded by mpaA.
- L-alanine-D-glutamate → L-alanine-L-glutamate in the cytoplasm. L-alanyl-gamma-glutamate epimerase (EC 5.1.1.20), encoded by ycjG.
- L-alanine-L-glutamate + H2O → L-Alanine + L-Glutamate in the cytoplasm. L-alanyl-gamma-L-glutamate peptidase (EC 3.4.13.18), encoded by pepD.
- L-alanine-L-glutamate → L-alanine-D-glutamate in the cytoplasm. L-alanyl-gamma-glutamate epimerase (EC 5.1.1.20), encoded by ycjG.
- L-alanine-D-glutamate-meso-2,6-diaminoheptanedioate + ATP + UDP-N-acetylmuramate → ADP + H+ + Phosphate + UDP-N-acetylmuramoyl-L-alanyl-D-gamma-glutamyl-meso-2,6-diaminopimelate in the cytoplasm. UDP-N-acetylmuramate:L-alanyl-gamma-D-glutamyl-meso-diaminopimelate ligase, encoded by mpl.
- N-Acetyl-D-glucosamine(anhydrous)N-Acetylmuramic acid [periplasm] + H+ [periplasm] → N-Acetyl-D-glucosamine(anhydrous)N-Acetylmuramic acid [cytoplasm] + H+ [cytoplasm]. GlcNAc-anhMurNAc transport in via proton symport (periplasm), encoded by ampG.
- N-Acetyl-D-glucosamine(anhydrous)N-Acetylmuramic acid + H2O → N-Acetyl-D-glucosamine + 1,6-anhydrous-N-Acetylmuramate in the cytoplasm. N-Acetyl-D-glucosamine(anhydrous)N-Acetylmuramyl beta -1,4-N-acetylglucosaminidase, encoded by nagZ.
- N-Acetyl-D-glucosamine + ATP → N-Acetyl-D-glucosamine 6-phosphate + ADP + H+ in the cytoplasm. N-acetylglucosamine kinase (EC 2.7.1.59), encoded by nagK.
- 1,6-anhydrous-N-Acetylmuramate + ATP + H2O → N-acetylmuramate 6-phosphate + ADP + H+ in the cytoplasm. 1,6-anhydrous-N-Acetylmuramate kinase, encoded by anmK.
- N-Acetyl-D-glucosamine(anhydrous)N-Acetylmuramyl-tripeptide [periplasm] + H+ [periplasm] → N-Acetyl-D-glucosamine(anhydrous)N-Acetylmuramyl-tripeptide [cytoplasm] + H+ [cytoplasm]. GlcNAc-anhMurNAc tripeptide transport in via proton symport (periplasm), encoded by ampG.
- N-Acetyl-D-glucosamine(anhydrous)N-Acetylmuramyl-tripeptide + H2O → L-alanine-D-glutamate-meso-2,6-diaminoheptanedioate + N-Acetyl-D-glucosamine(anhydrous)N-Acetylmuramic acid in the cytoplasm. N-Acetyl-D-glucosamine(anhydrous)N-Acetylmuramyl-tripeptide amidase, encoded by ampD.
- N-Acetyl-D-glucosamine(anhydrous)N-Acetylmuramyl-tripeptide + H2O → N-Acetyl-D-glucosamine + 1,6-anhydrous-N-Acetylmuramyl-tripeptide in the cytoplasm. N-Acetyl-D-glucosamine(anhydrous)N-Acetylmuramyl-tripeptide beta -1,4-N-acetylglucosaminidase, encoded by nagZ.
- 1,6-anhydrous-N-Acetylmuramyl-tripeptide + H2O → L-alanine-D-glutamate-meso-2,6-diaminoheptanedioate + 1,6-anhydrous-N-Acetylmuramate in the cytoplasm. anhydrous-N-Acetylmuramyl-tripeptide amidase, encoded by ampD.
- N-Acetyl-D-glucosamine(anhydrous)N-Acetylmuramyl-tetrapeptide + H2O → L-alanine-D-glutamate-meso-2,6-diaminoheptanedioate-D-alanine + N-Acetyl-D-glucosamine(anhydrous)N-Acetylmuramic acid in the periplasm. N-Acetyl-D-glucosamine(anhydrous)N-Acetylmuramyl-tetrapeptide amidase (periplasm), encoded by amiA or amiC or amiB.
- L-alanine-D-glutamate-meso-2,6-diaminoheptanedioate-D-alanine + H2O → L-alanine-D-glutamate-meso-2,6-diaminoheptanedioate + D-Alanine in the periplasm. tetrapeptide L,D-carboxypeptidase (periplasm), no gene assigned.
- ATP [cytoplasm] + H2O [cytoplasm] + L-alanine-D-glutamate-meso-2,6-diaminoheptanedioate-D-alanine [periplasm] → L-alanine-D-glutamate-meso-2,6-diaminoheptanedioate-D-alanine [cytoplasm] + ADP [cytoplasm] + H+ [cytoplasm] + Phosphate [cytoplasm]. tetrapeptide (LalaDgluMdapDala) transport via ABC system (periplasm), encoded by oppA and oppB and oppC and oppD and oppF.
- L-alanine-D-glutamate-meso-2,6-diaminoheptanedioate-D-alanine + H2O → L-alanine-D-glutamate-meso-2,6-diaminoheptanedioate + D-Alanine in the cytoplasm. tetrapeptide L,D-carboxypeptidase, encoded by ldcA.
- L-alanine-D-glutamate-meso-2,6-diaminoheptanedioate-D-alanine + ATP + UDP-N-acetylmuramate → ADP + H+ + Phosphate + UDP-N-acetylmuramoyl-L-alanyl-D-gamma-glutamyl-meso-2,6-diaminopimelate-D-alanine in the cytoplasm. UDP-N-acetylmuramate:L-alanyl-gamma-D-glutamyl-meso-diaminopimelate-D-alanine ligase, encoded by mpl.
- H2O + UDP-N-acetylmuramoyl-L-alanyl-D-gamma-glutamyl-meso-2,6-diaminopimelate-D-alanine → D-Alanine + UDP-N-acetylmuramoyl-L-alanyl-D-gamma-glutamyl-meso-2,6-diaminopimelate in the cytoplasm. UDP-N-acetylmuramoyl-L-alanyl-D-gamma-glutamyl-meso-2,6-diaminopimelate-D-alanine L,D-carboxypeptidase, encoded by ldcA.
- N-Acetyl-D-glucosamine(anhydrous)N-Acetylmuramyl-tetrapeptide + H2O → D-Alanine + N-Acetyl-D-glucosamine(anhydrous)N-Acetylmuramyl-tripeptide in the periplasm. N-Acetyl-D-glucosamine(anhydrous)N-Acetylmuramyl-tetrapeptide L,D-carboxypeptidase (periplasmic), no gene assigned.
- N-Acetyl-D-glucosamine(anhydrous)N-Acetylmuramyl-tetrapeptide [periplasm] + H+ [periplasm] → N-Acetyl-D-glucosamine(anhydrous)N-Acetylmuramyl-tetrapeptide [cytoplasm] + H+ [cytoplasm]. GlcNAc-anhMurNAc tetrapeptide transport in via proton symport (periplasm), encoded by ampG.
- N-Acetyl-D-glucosamine(anhydrous)N-Acetylmuramyl-tetrapeptide + H2O → L-alanine-D-glutamate-meso-2,6-diaminoheptanedioate-D-alanine + N-Acetyl-D-glucosamine(anhydrous)N-Acetylmuramic acid in the cytoplasm. N-Acetyl-D-glucosamine(anhydrous)N-Acetylmuramyl-tetrapeptide amidase, encoded by ampD.
- N-Acetyl-D-glucosamine(anhydrous)N-Acetylmuramyl-tetrapeptide + H2O → D-Alanine + N-Acetyl-D-glucosamine(anhydrous)N-Acetylmuramyl-tripeptide in the cytoplasm. N-Acetyl-D-glucosamine(anhydrous)N-Acetylmuramyl-tetrapeptide L,D-carboxypeptidase, encoded by ldcA.
- N-Acetyl-D-glucosamine(anhydrous)N-Acetylmuramyl-tetrapeptide + H2O → N-Acetyl-D-glucosamine + 1,6-anhydrous-N-Acetylmuramyl-tetrapeptide in the cytoplasm. N-Acetyl-D-glucosamine(anhydrous)N-Acetylmuramyl-tetrapeptide beta -1,4-N-acetylglucosaminidase, encoded by nagZ.
- 1,6-anhydrous-N-Acetylmuramyl-tetrapeptide + H2O → L-alanine-D-glutamate-meso-2,6-diaminoheptanedioate-D-alanine + 1,6-anhydrous-N-Acetylmuramate in the cytoplasm. anhydrous-N-Acetylmuramyl-tetrapeptide amidase, encoded by ampD.
- 1,6-anhydrous-N-Acetylmuramyl-tetrapeptide + H2O → D-Alanine + 1,6-anhydrous-N-Acetylmuramyl-tripeptide in the cytoplasm. anhydrous-N-Acetylmuramyl-tetrapeptide L,D-carboxypeptidase, encoded by ldcA.
- H2O + two disacharide linked murein units, pentapeptide crosslinked tetrapeptide (A2pm->D-ala) (middle of chain) → two linked disacharide pentapeptide and tetrapeptide murein units (uncrosslinked, middle of chain) in the periplasm. murein D,D-endopeptidase (murein5px4p) (periplasm), encoded by dacB or mepA or pbpG.
- H2O + three disacharide linked murein units (tetrapeptide crosslinked tetrapeptide (A2pm->D-ala) & tetrapeptide corsslinked tetrapeptide (A2pm->D-ala)) (middle of chain) → three disacharide linked murein units (tetrapeptide crosslinked tetrapeptide (A2pm->D-ala), one uncrosslinked tetrapaptide) (middle of chain) in the periplasm. murein D,D-endopeptidase (murein4px4px4p) (periplasm), encoded by dacB or mepA or pbpG.
- three disacharide linked murein units (tetrapeptide crosslinked tetrapeptide (A2pm->D-ala), one uncrosslinked tetrapaptide) (middle of chain) → N-Acetyl-D-glucosamine(anhydrous)N-Acetylmuramyl-tetrapeptide + two disacharide linked murein units, tetrapeptide corsslinked tetrapeptide (A2pm->D-ala) (middle of chain) in the periplasm. murein lytic transglycosylase (murein4px4p4p) (periplasm), encoded by mltB or emtA or mltC or mltF or slt or mltA.
- H2O + two disacharide linked murein units, tetrapeptide corsslinked tetrapeptide (A2pm->D-ala) (middle of chain) → two linked disacharide tetrapeptide murein units (uncrosslinked, middle of chain) in the periplasm. murein D,D-endopeptidase (murein4px4p) (periplasm), encoded by dacB or mepA or pbpG.
- two linked disacharide tetrapeptide murein units (uncrosslinked, middle of chain) → 2 N-Acetyl-D-glucosamine(anhydrous)N-Acetylmuramyl-tetrapeptide in the periplasm. murein lytic transglycosylase (murein4p4p) (periplasm), encoded by mltF or mltC or slt or mltA or mltB or emtA.
- H2O + two disacharide linked murein units, tripeptide crosslinked tripeptide (A2pm->A2pm) (middle of chain) → two linked disacharide tripeptide murein units (uncrosslinked, middle of chain) in the periplasm. murein L,D-endopeptidase (murein3px3p) (periplasm), no gene assigned.
- two linked disacharide tripeptide murein units (uncrosslinked, middle of chain) → 2 N-Acetyl-D-glucosamine(anhydrous)N-Acetylmuramyl-tripeptide in the periplasm. murein lytic transglycosylase (murein3p3p) (periplasm), encoded by emtA or mltC or mltF or slt or mltA or mltB.
- H2O + two disacharide linked murein units, pentapeptide corsslinked tripeptide (A2pm->A2pm) (middle of chain) → two linked disacharide pentapeptide and tripeptide murein units (uncrosslinked, middle of chain) in the periplasm. murein L,D-endopeptidase (murein5px3p) (periplasm), no gene assigned.

Genes: mppA, oppB, oppC, oppD, oppF, ldcA, oppA, nagK, ampD, amiA, amiC, amiB, nagZ, ampG, ddpX, ycjG, anmK, mpaA, pepD, dacB, mepA, pbpG, mltF, mltC, slt, mltA, mltB, emtA, mpl